One subsystem of Path2Models BMID000000141678, a genome-scale metabolic model of Rhodopseudomonas palustris (strain DX-1): 38 reactions and 87 genes.
The model assigns no subsystems; reactions are grouped by the KEGG pathway of their KEGG reaction, so a group may be only a fragment of its pathway. Arrows are two-way because the pipeline did not curate directions.

reaction | equation | compartment | EC | gene rule | PMID
isocitrate hydro-lyase (cis-aconitate-forming) | H2O + cis-aconitate(3-) <=> isocitrate(3-) | intracellular | 4.2.1.3 | Rpdx1_0436 | -
isocitrate glyoxylate-lyase (succinate-forming) | isocitrate(3-) <=> succinate(2-) + glyoxylate | intracellular | 4.1.3.1 | Rpdx1_4610 | -
L-Serine:glyoxylate aminotransferase | L-serine + glyoxylate <=> glycine + 3-hydroxypyruvate | intracellular | 2.6.1.45 | Rpdx1_0949 or Rpdx1_2708 or Rpdx1_2779 or MetaCyc_GHQR_961_MONOMER | -
5,10-Methylenetetrahydrofolate:glycine hydroxymethyltransferase | (6R)-5,10-methylenetetrahydrofolate + H2O + glycine <=> L-serine + (6S)-5,6,7,8-tetrahydrofolate | intracellular | 2.1.2.1 | Rpdx1_2708 or Rpdx1_2779 or Rpdx1_1501 or MetaCyc_GHQR_2742_MONOMER or MetaCyc_GHQR_2814_MONOMER | -
10-Formyltetrahydrofolate amidohydrolase | H2O + 10-formyltetrahydrofolate(2-) <=> H(+) + formate + (6S)-5,6,7,8-tetrahydrofolate | intracellular | 3.5.1.10 | Rpdx1_4290 or MetaCyc_GHQR_4339_MONOMER | -
Formamide amidohydrolase | formamide + H2O <=> NH4(+) + formate | intracellular | 3.5.1.49 | Rpdx1_3576 or Rpdx1_4193 or MetaCyc_GHQR_3140_MONOMER or MetaCyc_GHQR_3621_MONOMER or MetaCyc_GHQR_4242_MONOMER | -
Formate:NAD+ oxidoreductase | formate + NAD(+) <=> NADH(2-) + CO(2) | intracellular | 1.2.1.2 | Rpdx1_0781 or Rpdx1_0782 or Rpdx1_0783 or Rpdx1_0785 or Rpdx1_0129 or MetaCyc_GHQR_221_MONOMER or MetaCyc_GHQR_794_MONOMER or MetaCyc_GHQR_796_MONOMER | -
glycine synthase | glycine + (6S)-5,6,7,8-tetrahydrofolate + NAD(+) <=> NADH(2-) + CO(2) + NH4(+) + (6R)-5,10-methylenetetrahydrofolate | intracellular | 1.4.4.2, 1.8.1.4, 2.1.2.10 | Rpdx1_1500 or Rpdx1_1501 or MetaCyc_GHQR_1514_MONOMER | -
Formate:ferricytochrome-b1 oxidoreductase | H(+) + CO(2) + ferrocytochrome b1 <=> formate + ferricytochrome b1 | intracellular | 1.2.2.1 | MetaCyc_GHQR_794_MONOMER | -
N-Formyl-L-glutamate amidohydrolase | formate + L-glutamate <=> N-formyl-L-glutamate(2-) + H2O | intracellular | 3.5.1.68 | MetaCyc_GHQR_1079_MONOMER or MetaCyc_GHQR_4214_MONOMER | -
(S)-malate:NAD+ oxidoreductase | H(+) + NADH(2-) + oxaloacetate <=> NAD(+) + (S)-malate | intracellular | 1.1.1.299, 1.1.1.37, 1.1.1.38 | Rpdx1_0446 | -
acetyl-CoA:glyoxylate C-acetyltransferase (thioester-hydrolysing, carboxymethyl-forming) | H2O + acetyl-CoA(4-) + glyoxylate <=> H(+) + CoA + (S)-malate | intracellular | 2.3.3.9, 4.1.3.2 | Rpdx1_4436 or MetaCyc_GHQR_4487_MONOMER | -
(S)-Malate:CoA ligase (ADP-forming) | CoA + ATP + (S)-malate <=> (S)-malyl-CoA + ADP + phosphate | intracellular | 6.2.1.9 | MetaCyc_GHQR_455_MONOMER | -
(3S)-3-carboxy-3-hydroxypropanoyl-CoA glyoxylate-lyase (acetyl-CoA-forming) | acetyl-CoA(4-) + glyoxylate <=> (S)-malyl-CoA | intracellular | 4.1.3.24 | MetaCyc_GHQR_409_MONOMER | -
D-Glycerate:NAD+ 2-oxidoreductase | H(+) + NADH(2-) + 3-hydroxypyruvate <=> D-glycerate + NAD(+) | intracellular | 1.1.1.26, 1.1.1.29, 1.1.1.79, 1.1.1.81 | Rpdx1_3733 | -
D-Glycerate:NADP+ 2-oxidoreductase | H(+) + 3-hydroxypyruvate + NADPH <=> D-glycerate + NADP(+) | intracellular | 1.1.1.79, 1.1.1.81, 1.1.1.92 | Rpdx1_3733 or MetaCyc_GHQR_3778_MONOMER | -
(R)-3-Hydroxybutanoyl-CoA:NADP+ oxidoreductase | H(+) + acetoacetyl-CoA(4-) + NADPH <=> (R)-3-hydroxybutanoyl-CoA(4-) + NADP(+) | intracellular | 1.1.1.36 | Rpdx1_0562 | -
(3R)-3-Hydroxybutanoyl-CoA hydro-lyase | H2O + crotonoyl-CoA(4-) <=> (R)-3-hydroxybutanoyl-CoA(4-) | intracellular | 1.1.1.36, 4.2.1.55 | - | -
glycolate:NADP+ oxidoreductase | H(+) + NADPH + glyoxylate <=> glycolate + NADP(+) | intracellular | 1.1.1.26, 1.1.1.79 | Rpdx1_0597 or Rpdx1_0598 or Rpdx1_1301 or Rpdx1_1302 or Rpdx1_1303 | -
Glycolate:oxygen 2-oxidoreductase | hydrogen peroxide + glyoxylate <=> glycolate + dioxygen | intracellular | 1.1.3.-, 1.1.3.15 | Rpdx1_0597 or Rpdx1_0598 or Rpdx1_1301 or Rpdx1_1302 or Rpdx1_1303 | -
2-Phosphoglycolate phosphohydrolase | H2O + 2-phosphonatoglycolate(3-) <=> glycolate + phosphate | intracellular | 3.1.3.18 | Rpdx1_3526 or MetaCyc_GHQR_3571_MONOMER | -
Glycolate:NAD+ oxidoreductase | H(+) + NADH(2-) + glyoxylate <=> glycolate + NAD(+) | intracellular | 1.1.1.26, 1.1.1.29, 1.1.1.79 | Rpdx1_0597 or Rpdx1_0598 or Rpdx1_1301 or Rpdx1_1302 or Rpdx1_1303 or MetaCyc_GHQR_264_MONOMER | -
glycolate:acceptor 2-oxidoreductase | AH2 + glyoxylate <=> glycolate + an oxidized electron acceptor | intracellular | 1.1.99.14 | Rpdx1_0597 or Rpdx1_0598 or Rpdx1_1301 or Rpdx1_1302 or Rpdx1_1303 | -
meso-tartrate:NAD+ oxidoreductase | H(+) + NADH(2-) + 2-hydroxy-3-oxosuccinate(2-) <=> (2R,3S)-tartrate + NAD(+) | intracellular | 1.1.1.93, 1.3.1.7 | Rpdx1_3789 | -
R06180 | H(+) + NADH(2-) + 2-hydroxy-3-oxosuccinate(2-) <=> NAD(+) + L-tartrate | intracellular | 1.1.1.93 | Rpdx1_3789 | -
D-Ribulose 1,5-bisphosphate oxygenase | 2 H(+) + 3-phospho-D-glycerate + 2-phosphonatoglycolate(3-) <=> D-ribulose 1,5-bisphosphate(4-) + dioxygen | intracellular | 4.1.1.-, 4.1.1.39 | Rpdx1_0372 or Rpdx1_3352 or Rpdx1_3959 or Rpdx1_3960 or Rpdx1_4819 or Rpdx1_1365 or Rpdx1_5017 | -
hydrogen-peroxide:hydrogen-peroxide oxidoreductase | 2 H2O + dioxygen <=> 2 hydrogen peroxide | intracellular | 1.11.1.21, 1.11.1.6 | Rpdx1_0789 or MetaCyc_GHQR_195_MONOMER or MetaCyc_GHQR_800_MONOMER or MetaCyc_GHQR_4148_MONOMER | -
L-Glutamate:ammonia ligase (ADP-forming) | H(+) + L-glutamine zwitterion + ADP + phosphate <=> NH4(+) + ATP + L-glutamate | intracellular | 6.3.1.2 | Rpdx1_1136 or Rpdx1_2474 or Rpdx1_4426 or Rpdx1_4428 or MetaCyc_GHQR_1150_MONOMER or MetaCyc_GHQR_2505_MONOMER or MetaCyc_GHQR_4477_MONOMER | -
Glycine:2-oxoglutarate aminotransferase | 2-oxoglutarate + glycine <=> glyoxylate + L-glutamate | intracellular | 2.6.1.4, 2.6.1.44 | Rpdx1_0949 | -
L-glutamate:ferredoxin oxidoreductase (transaminating) | 2 H(+) + 2 reduced ferredoxin + 2-oxoglutarate + L-glutamine zwitterion <=> 2 oxidized ferredoxin + 2 L-glutamate | intracellular | 1.4.7.1 | MetaCyc_GHQR_740_MONOMER or MetaCyc_GHQR_1067_MONOMER or MetaCyc_GHQR_1066_MONOMER | -
hydroxypyruvate aldose-ketose-isomerase | 3-hydroxypyruvate <=> 2-hydroxy-3-oxopropanoate | intracellular | 5.3.1.22 | Rpdx1_3776 or MetaCyc_GHQR_3821_MONOMER | -
citrate hydro-lyase (cis-aconitate-forming) | H2O + cis-aconitate(3-) <=> citrate | intracellular | 4.2.1.3, 4.2.1.4 | Rpdx1_0436 or MetaCyc_GHQR_443_MONOMER | -
acetyl-CoA:oxaloacetate C-acetyltransferase (thioester-hydrolysing) | H2O + acetyl-CoA(4-) + oxaloacetate <=> H(+) + CoA + citrate | intracellular | 2.3.3.1, 2.3.3.3, 4.1.3.7 | Rpdx1_2597 or Rpdx1_0402 or Rpdx1_4742 or MetaCyc_GHQR_2631_MONOMER | -
Acetyl-CoA:acetyl-CoA C-acetyltransferase | CoA + acetoacetyl-CoA(4-) <=> 2 acetyl-CoA(4-) | intracellular | 2.3.1.16, 2.3.1.9 | Rpdx1_0561 or Rpdx1_0977 or Rpdx1_1635 or Rpdx1_1908 or Rpdx1_2237 or Rpdx1_3601 or Rpdx1_3775 or Rpdx1_3821 or Rpdx1_4564 | -
(R)-Methylmalonyl-CoA CoA-carbonylmutase | succinyl-CoA(5-) <=> (R)-methylmalonyl-CoA(5-) | intracellular | 5.4.99.2 | Rpdx1_3688 or Rpdx1_3690 | -
Methylmalonyl-CoA epimerase | (R)-methylmalonyl-CoA(5-) <=> (S)-methylmalonyl-CoA(5-) | intracellular | 5.1.99.1 | Rpdx1_2569 | -
Propanoyl-CoA:carbon-dioxide ligase (ADP-forming) | H(+) + (S)-methylmalonyl-CoA(5-) + ADP + phosphate <=> ATP + bicarbonate + propionyl-CoA(4-) | intracellular | 6.4.1.3 | Rpdx1_2227 or Rpdx1_2252 | -
(2S)-ethylmalonyl-CoA epimerase | (2S)-ethylmalonyl-CoA <=> (S)-ethylmalonyl-CoA | intracellular | 5.1.99.1 | Rpdx1_2569 | -

Genes: Rpdx1_0436, MetaCyc_GHQR_443_MONOMER, Rpdx1_2597, Rpdx1_0402, Rpdx1_4742, MetaCyc_GHQR_2631_MONOMER, Rpdx1_0446, Rpdx1_0561, Rpdx1_0977, Rpdx1_1635, Rpdx1_1908, Rpdx1_2237, Rpdx1_3601, Rpdx1_3775, Rpdx1_3821, Rpdx1_4564, Rpdx1_1136, Rpdx1_2474, Rpdx1_4426, Rpdx1_4428, MetaCyc_GHQR_1150_MONOMER, MetaCyc_GHQR_2505_MONOMER, MetaCyc_GHQR_4477_MONOMER, Rpdx1_0949, Rpdx1_2708, Rpdx1_2779, MetaCyc_GHQR_961_MONOMER, Rpdx1_1501, MetaCyc_GHQR_2742_MONOMER, MetaCyc_GHQR_2814_MONOMER, Rpdx1_3733, MetaCyc_GHQR_3778_MONOMER, Rpdx1_3688, Rpdx1_3690, Rpdx1_2569, Rpdx1_2227, Rpdx1_2252, Rpdx1_4436, MetaCyc_GHQR_4487_MONOMER, Rpdx1_3776, MetaCyc_GHQR_3821_MONOMER, Rpdx1_4610, Rpdx1_3576, Rpdx1_4193, MetaCyc_GHQR_3140_MONOMER, MetaCyc_GHQR_3621_MONOMER, MetaCyc_GHQR_4242_MONOMER, Rpdx1_4290, MetaCyc_GHQR_4339_MONOMER, Rpdx1_0597, Rpdx1_0598, Rpdx1_1301, Rpdx1_1302, Rpdx1_1303, Rpdx1_0781, Rpdx1_0782, Rpdx1_0783, Rpdx1_0785, Rpdx1_0129, MetaCyc_GHQR_221_MONOMER, MetaCyc_GHQR_794_MONOMER, MetaCyc_GHQR_796_MONOMER, Rpdx1_3789, Rpdx1_0372, Rpdx1_3352, Rpdx1_3959, Rpdx1_3960, Rpdx1_4819, Rpdx1_1365, Rpdx1_5017, Rpdx1_3526, MetaCyc_GHQR_3571_MONOMER, Rpdx1_0562, Rpdx1_1500, MetaCyc_GHQR_1514_MONOMER, Rpdx1_0789, MetaCyc_GHQR_195_MONOMER, MetaCyc_GHQR_800_MONOMER, MetaCyc_GHQR_4148_MONOMER, MetaCyc_GHQR_264_MONOMER, MetaCyc_GHQR_740_MONOMER, MetaCyc_GHQR_1067_MONOMER, MetaCyc_GHQR_1066_MONOMER, MetaCyc_GHQR_1079_MONOMER, MetaCyc_GHQR_4214_MONOMER, MetaCyc_GHQR_455_MONOMER, MetaCyc_GHQR_409_MONOMER

Subsystem: Glyoxylate and dicarboxylate metabolism